Carbon fixation in photosynthetic organisms - Bordetella holmesii 44057
KEGG pathway bhm00710
Organism: Bordetella holmesii 44057 (Prokaryotes > Bacteria > Betaproteobacteria > Bordetella)
Derived from the reference map by orthology, which does not show that the pathway is active here.
Only part of this genome's gene assignments is listed here.
Class: Metabolism > Energy metabolism

CAM (Crassulacean acid metabolism), dark (module M00168, complete in this genome)
1) Phosphoenolpyruvate + CO2 => Oxaloacetate. Orthophosphate + Oxaloacetate <=> H2O + Phosphoenolpyruvate + CO2 (R00345, EC 4.1.1.31). Catalysed by phosphoenolpyruvate carboxylase: D558_1066.
2) Oxaloacetate => (S)-Malate. (S)-Malate + NAD+ <=> Oxaloacetate + NADH + H+ (R00342, EC 1.1.1.37). Catalysed by malate dehydrogenase: mdh (D558_2370).

Reductive pentose phosphate cycle (Calvin cycle) (module M00165, partly present)
1) CO2 + D-Ribulose 1,5-bisphosphate => 3-Phospho-D-glycerate. Reaction R00024.
2) 3-Phospho-D-glycerate => 3-Phospho-D-glyceroyl phosphate. ATP + 3-Phospho-D-glycerate <=> ADP + 3-Phospho-D-glyceroyl phosphate (R01512, EC 2.7.2.3). Catalysed by phosphoglycerate kinase: D558_3019.
3) 3-Phospho-D-glyceroyl phosphate => D-Glyceraldehyde 3-phosphate. D-Glyceraldehyde 3-phosphate + Orthophosphate + NAD+ <=> 3-Phospho-D-glyceroyl phosphate + NADH + H+ (R01061, EC 1.2.1.12). Catalysed by glyceraldehyde 3-phosphate dehydrogenase (phosphorylating): gap (D558_3018).
4) D-Glyceraldehyde 3-phosphate <=> Glycerone phosphate (R01015, EC 5.3.1.1). Catalysed by triosephosphate isomerase (TIM): tpiA (D558_0159).
5) D-Glyceraldehyde 3-phosphate + Glycerone phosphate => D-Fructose 1,6-bisphosphate. D-Fructose 1,6-bisphosphate <=> Glycerone phosphate + D-Glyceraldehyde 3-phosphate (R01068, EC 4.1.2.13). Catalysed by fructose-bisphosphate aldolase, class II: fba (D558_3049).
6) D-Fructose 1,6-bisphosphate => D-Fructose 6-phosphate. D-Fructose 1,6-bisphosphate + H2O <=> D-Fructose 6-phosphate + Orthophosphate (R00762, EC 3.1.3.11). Catalysed by fructose-1,6-bisphosphatase I: D558_2595.
7) D-Fructose 6-phosphate + D-Glyceraldehyde 3-phosphate <=> D-Erythrose 4-phosphate + D-Xylulose 5-phosphate (R01067, EC 2.2.1.1). Catalysed by transketolase: tkt (D558_3017).
8) D-Erythrose 4-phosphate + Glycerone phosphate => Sedoheptulose 1,7-bisphosphate. Sedoheptulose 1,7-bisphosphate <=> Glycerone phosphate + D-Erythrose 4-phosphate (R01829, EC 4.1.2.13). Catalysed by fructose-bisphosphate aldolase, class II: fba.
9) From the product of step 7: D-Erythrose 4-phosphate + D-Fructose 6-phosphate => Sedoheptulose 7-phosphate + D-Glyceraldehyde 3-phosphate. Sedoheptulose 7-phosphate + D-Glyceraldehyde 3-phosphate <=> D-Erythrose 4-phosphate + D-Fructose 6-phosphate (R08575, EC 2.2.1.2). Catalysed by transaldolase: tal (D558_3088).
10) From the product of step 8: Sedoheptulose 1,7-bisphosphate => Sedoheptulose 7-phosphate. Reaction R01845.
11) Sedoheptulose 7-phosphate + D-Glyceraldehyde 3-phosphate <=> D-Ribose 5-phosphate + D-Xylulose 5-phosphate (R01641, EC 2.2.1.1). Catalysed by transketolase: tkt.
12) D-Ribose 5-phosphate <=> D-Ribulose 5-phosphate (R01056, EC 5.3.1.6). Catalysed by ribose 5-phosphate isomerase A: rpiA (D558_2541).
13) From the product of step 11: D-Xylulose 5-phosphate => D-Ribulose 5-phosphate. D-Ribulose 5-phosphate <=> D-Xylulose 5-phosphate (R01529, EC 5.1.3.1). Catalysed by ribulose-phosphate 3-epimerase: rpe (D558_1721).
14) D-Ribulose 5-phosphate => D-Ribulose 1,5-bisphosphate. Reaction R01523.

Further reactions
  (S)-Malate <=> Pyruvate + CO2. (S)-Malate + NADP+ <=> Pyruvate + CO2 + NADPH + H+ (R00216, EC 1.1.1.40). Catalysed by malate dehydrogenase (oxaloacetate-decarboxylating)(NADP+): D558_2392.

Modules complete in this genome
  CAM (Crassulacean acid metabolism), dark (M00168)
